# Biosynthesis of amino acids - Prevotella fusca
KEGG pathway pfus01230
Organism: Prevotella fusca (Prokaryotes > Bacteria > Bacteroidota > Prevotella)
Projected from a reference pathway through KEGG orthologs, so not all of it need apply to this organism.
Class: Pathway map

This map presents a modular architecture of the biosynthesis pathways of twenty amino acids, which may be viewed as consisting of the core part and its extensions. The core part is the KEGG module for conversion of three-carbon compounds from glyceraldehyde-3P to pyruvate, together with the pathways around serine and glycine. This KEGG module is the most conserved one in the KEGG MODULE database and is found in almost all the completely sequenced genomes. The extensions are the pathways containing the reaction modules RM001, RM033, RM032, and RM002 for biosynthesis of branched-chain amino acids (left) and basic amino acids (bottom), and the pathways for biosynthesis of histidine and aromatic amino acids (top right). It is interesting to note that the so-called essential amino acids that cannot be synthesized in human and other organisms generally appear in these extensions. Furthermore, the bottom extension of basic amino acids appears to be most divergent containing multiple pathways for lysine biosynthesis and multiple gene sets for arginine biosynthesis.

Lysine biosynthesis, DAP dehydrogenase pathway, aspartate => lysine (module M00526, complete in this genome):
Step 1: L-Aspartate => 4-Phospho-L-aspartate. ATP + L-Aspartate <=> ADP + 4-Phospho-L-aspartate (R00480, EC 2.7.2.4). Catalysed by aspartate kinase: ADJ77_12890; bifunctional aspartokinase / homoserine dehydrogenase 1: ADJ77_08630.
Step 2: 4-Phospho-L-aspartate => L-Aspartate 4-semialdehyde. L-Aspartate 4-semialdehyde + Orthophosphate + NADP+ <=> 4-Phospho-L-aspartate + NADPH + H+ (R02291, EC 1.2.1.11). Catalysed by aspartate-semialdehyde dehydrogenase: ADJ77_00485.
Step 3: L-Aspartate 4-semialdehyde => (2S,4S)-4-Hydroxy-2,3,4,5-tetrahydrodipicolinate. L-Aspartate 4-semialdehyde + Pyruvate <=> (2S,4S)-4-Hydroxy-2,3,4,5-tetrahydrodipicolinate + H2O (R10147, EC 4.3.3.7). Catalysed by 4-hydroxy-tetrahydrodipicolinate synthase: ADJ77_09005.
Step 4: (2S,4S)-4-Hydroxy-2,3,4,5-tetrahydrodipicolinate => 2,3,4,5-Tetrahydrodipicolinate. 2,3,4,5-Tetrahydrodipicolinate + NAD+ + H2O <=> (2S,4S)-4-Hydroxy-2,3,4,5-tetrahydrodipicolinate + NADH + H+ (R04198, EC 1.17.1.8). Catalysed by 4-hydroxy-tetrahydrodipicolinate reductase: ADJ77_06020. Alternatively: 2,3,4,5-Tetrahydrodipicolinate + NADP+ + H2O <=> (2S,4S)-4-Hydroxy-2,3,4,5-tetrahydrodipicolinate + NADPH + H+ (R04199, EC 1.17.1.8). Catalysed by 4-hydroxy-tetrahydrodipicolinate reductase: ADJ77_06020.
Step 5: 2,3,4,5-Tetrahydrodipicolinate => L-2-Amino-6-oxoheptanedioate. L-2-Amino-6-oxoheptanedioate <=> 2,3,4,5-Tetrahydrodipicolinate + H2O (R04336). Non-enzymatic.
Step 6: L-2-Amino-6-oxoheptanedioate => meso-2,6-Diaminoheptanedioate. meso-2,6-Diaminoheptanedioate + NADP+ + H2O <=> L-2-Amino-6-oxoheptanedioate + Ammonia + NADPH + H+ (R02755, EC 1.4.1.16). Catalysed by diaminopimelate dehydrogenase: ADJ77_00730.
Step 7: meso-2,6-Diaminoheptanedioate => L-Lysine. meso-2,6-Diaminoheptanedioate <=> L-Lysine + CO2 (R00451, EC 4.1.1.20). Catalysed by diaminopimelate decarboxylase: ADJ77_12895.

Serine biosynthesis, glycerate-3P => serine (module M00020, complete in this genome):
Step 1: 3-Phospho-D-glycerate <=> 3-Phosphonooxypyruvate. 3-Phospho-D-glycerate + NAD+ <=> 3-Phosphonooxypyruvate + NADH + H+ (R01513, EC 1.1.1.95). Catalysed by D-3-phosphoglycerate dehydrogenase / 2-oxoglutarate reductase: ADJ77_10140.
Step 2: 3-Phosphonooxypyruvate <=> O-Phospho-L-serine. O-Phospho-L-serine + 2-Oxoglutarate <=> 3-Phosphonooxypyruvate + L-Glutamate (R04173, EC 2.6.1.52). Catalysed by phosphoserine aminotransferase: ADJ77_10145.
Step 3: O-Phospho-L-serine => L-Serine. O-Phospho-L-serine + H2O <=> L-Serine + Orthophosphate (R00582, EC 3.1.3.3). Catalysed by phosphoserine phosphatase: ADJ77_03430.

Cysteine biosynthesis, serine => cysteine (module M00021, complete in this genome):
Step 1: L-Serine => O-Acetyl-L-serine. L-Serine + Acetyl-CoA <=> O-Acetyl-L-serine + CoA (R00586, EC 2.3.1.30). Catalysed by serine O-acetyltransferase: ADJ77_05240, ADJ77_09940.
Step 2: O-Acetyl-L-serine + Hydrogen sulfide => L-Cysteine. O-Acetyl-L-serine + Hydrogen sulfide <=> L-Cysteine + Acetate (R00897, EC 2.5.1.47). Catalysed by cysteine synthase: ADJ77_00715.

Shikimate pathway, phosphoenolpyruvate + erythrose-4P => chorismate (module M00022, partly present):
Step 1: Phosphoenolpyruvate + D-Erythrose 4-phosphate => 2-Dehydro-3-deoxy-D-arabino-heptonate 7-phosphate. Reaction R01826. No gene is listed for this step.
Step 2: 2-Dehydro-3-deoxy-D-arabino-heptonate 7-phosphate => 3-Dehydroquinate. 2-Dehydro-3-deoxy-D-arabino-heptonate 7-phosphate <=> 3-Dehydroquinate + Orthophosphate (R03083, EC 4.2.3.4). Catalysed by 3-dehydroquinate synthase: ADJ77_10890.
Step 3: 3-Dehydroquinate => 3-Dehydroshikimate. 3-Dehydroquinate <=> 3-Dehydroshikimate + H2O (R03084, EC 4.2.1.10). Catalysed by 3-dehydroquinate dehydratase II: ADJ77_07310.
Step 4: 3-Dehydroshikimate => Shikimate. Reaction R02413. No gene is listed for this step.
Step 5: Shikimate => Shikimate 3-phosphate. ATP + Shikimate <=> ADP + Shikimate 3-phosphate (R02412, EC 2.7.1.71). Catalysed by shikimate kinase: ADJ77_05950.
Step 6: Shikimate 3-phosphate => 5-O-(1-Carboxyvinyl)-3-phosphoshikimate. Phosphoenolpyruvate + Shikimate 3-phosphate <=> Orthophosphate + 5-O-(1-Carboxyvinyl)-3-phosphoshikimate (R03460, EC 2.5.1.19). Catalysed by 3-phosphoshikimate 1-carboxyvinyltransferase: ADJ77_04100.
Step 7: 5-O-(1-Carboxyvinyl)-3-phosphoshikimate => Chorismate. 5-O-(1-Carboxyvinyl)-3-phosphoshikimate <=> Chorismate + Orthophosphate (R01714, EC 4.2.3.5). Catalysed by chorismate synthase: ADJ77_01715.

Glycolysis, core module involving three-carbon compounds (module M00002, partly present):
Step 1: Glycerone phosphate <=> D-Glyceraldehyde 3-phosphate. Reaction R01015. No gene is listed for this step.
Step 2: D-Glyceraldehyde 3-phosphate <=> 3-Phospho-D-glyceroyl phosphate. D-Glyceraldehyde 3-phosphate + Orthophosphate + NAD+ <=> 3-Phospho-D-glyceroyl phosphate + NADH + H+ (R01061, EC 1.2.1.12). Catalysed by glyceraldehyde 3-phosphate dehydrogenase (phosphorylating): ADJ77_02130.
Step 3: 3-Phospho-D-glyceroyl phosphate <=> 3-Phospho-D-glycerate. ATP + 3-Phospho-D-glycerate <=> ADP + 3-Phospho-D-glyceroyl phosphate (R01512, EC 2.7.2.3). Catalysed by phosphoglycerate kinase: pgk (ADJ77_08105).
Step 4: 3-Phospho-D-glycerate <=> 2-Phospho-D-glycerate. 2-Phospho-D-glycerate <=> 3-Phospho-D-glycerate (R01518, EC 5.4.2.12). Catalysed by 2,3-bisphosphoglycerate-independent phosphoglycerate mutase: ADJ77_05420.
Step 5: 2-Phospho-D-glycerate <=> Phosphoenolpyruvate. 2-Phospho-D-glycerate <=> Phosphoenolpyruvate + H2O (R00658, EC 4.2.1.11). Catalysed by enolase 1/2/3: eno (ADJ77_02610).
Step 6: Phosphoenolpyruvate => Pyruvate. ATP + Pyruvate <=> ADP + Phosphoenolpyruvate (R00200, EC 2.7.1.40). Catalysed by pyruvate kinase: ADJ77_07845.

Methionine biosynthesis, aspartate => homoserine => methionine (module M00017, partly present):
Step 1: L-Aspartate => 4-Phospho-L-aspartate. Reaction R00480 (ADJ77_12890, ADJ77_08630), as in step 1 of module M00526.
Step 2: 4-Phospho-L-aspartate => L-Aspartate 4-semialdehyde. Reaction R02291 (ADJ77_00485), as in step 2 of module M00526.
Step 3: L-Aspartate 4-semialdehyde => L-Homoserine. L-Homoserine + NAD+ <=> L-Aspartate 4-semialdehyde + NADH + H+ (R01773, EC 1.1.1.3). Catalysed by bifunctional aspartokinase / homoserine dehydrogenase 1: ADJ77_08630. Alternatively: L-Homoserine + NADP+ <=> L-Aspartate 4-semialdehyde + NADPH + H+ (R01775, EC 1.1.1.3). Catalysed by bifunctional aspartokinase / homoserine dehydrogenase 1: ADJ77_08630.
Step 4: L-Homoserine => O-Succinyl-L-homoserine. Succinyl-CoA + L-Homoserine <=> CoA + O-Succinyl-L-homoserine (R01777, EC 2.3.1.46). Catalysed by homoserine O-succinyltransferase/O-acetyltransferase: ADJ77_07565.
Step 5: O-Succinyl-L-homoserine => L-Cystathionine. Reaction R03260. No gene is listed for this step.
Step 6: From the product of step 3: L-Homoserine => O-Phospho-L-homoserine. Reaction R01771. No gene is listed for this step.
Step 7: O-Phospho-L-homoserine => L-Cystathionine. Reaction R13363. No gene is listed for this step.
Step 8: L-Cystathionine => L-Homocysteine. Reaction R01286. No gene is listed for this step.
Step 9: L-Homocysteine => L-Methionine. Reaction R00946 or R04405. No gene is listed for this step.

Pentose phosphate pathway, non-oxidative phase, fructose-6P => ribose-5P (module M00007, partly present):
Step 1: D-Fructose 6-phosphate + D-Glyceraldehyde 3-phosphate <=> D-Erythrose 4-phosphate + D-Xylulose 5-phosphate (R01067, EC 2.2.1.1). Catalysed by transketolase: ADJ77_07855.
Step 2: D-Erythrose 4-phosphate + D-Fructose 6-phosphate <=> Sedoheptulose 7-phosphate + D-Glyceraldehyde 3-phosphate. Reaction R08575. No gene is listed for this step.
Step 3: Sedoheptulose 7-phosphate + D-Glyceraldehyde 3-phosphate <=> D-Ribose 5-phosphate + D-Xylulose 5-phosphate (R01641, EC 2.2.1.1). Catalysed by transketolase: ADJ77_07855.
Step 4: D-Xylulose 5-phosphate <=> D-Ribulose 5-phosphate. D-Ribulose 5-phosphate <=> D-Xylulose 5-phosphate (R01529, EC 5.1.3.1). Catalysed by ribulose-phosphate 3-epimerase: ADJ77_03495.
Step 5: D-Ribulose 5-phosphate <=> D-Ribose 5-phosphate. D-Ribose 5-phosphate <=> D-Ribulose 5-phosphate (R01056, EC 5.3.1.6). Catalysed by ribose 5-phosphate isomerase B: ADJ77_07850.

Phenylalanine biosynthesis, chorismate => phenylpyruvate => phenylalanine (module M00024, partly present):
Step 1: Chorismate <=> Prephenate (R01715, EC 5.4.99.5). Catalysed by chorismate mutase: ADJ77_03715.
Step 2: Prephenate => Phenylpyruvate. Prephenate <=> Phenylpyruvate + H2O + CO2 (R01373, EC 4.2.1.51). Catalysed by prephenate dehydratase: ADJ77_03725.
Step 3: Phenylpyruvate => L-Phenylalanine. L-Phenylalanine + 2-Oxoglutarate <=> Phenylpyruvate + L-Glutamate (R00694, EC 2.6.1.1, 2.6.1.9). Catalysed by aspartate aminotransferase: ADJ77_04310, ADJ77_09185; histidinol-phosphate aminotransferase: ADJ77_09170.

Cysteine biosynthesis, methionine => cysteine (module M00609, partly present):
Step 1: L-Methionine => S-Adenosyl-L-methionine. Orthophosphate + Diphosphate + S-Adenosyl-L-methionine <=> ATP + L-Methionine + H2O (R00177, EC 2.5.1.6). Catalysed by S-adenosylmethionine synthetase: ADJ77_07215, ADJ77_10425.
Step 2: S-Adenosyl-L-methionine => S-Adenosyl-L-homocysteine. Reaction R10404. No gene is listed for this step.
Step 3: S-Adenosyl-L-homocysteine => S-Ribosyl-L-homocysteine. S-Adenosyl-L-homocysteine + H2O <=> S-Ribosyl-L-homocysteine + Adenine (R00194, EC 3.2.2.9). Catalysed by adenosylhomocysteine nucleosidase: ADJ77_07765.
Step 4: S-Ribosyl-L-homocysteine => L-Homocysteine. S-Ribosyl-L-homocysteine <=> (S)-4,5-Dihydroxypentane-2,3-dione + L-Homocysteine (R01291, EC 4.4.1.21). Catalysed by S-ribosylhomocysteine lyase: ADJ77_07760.
Step 5: L-Homocysteine => L-Cystathionine. Reaction R10305. No gene is listed for this step.
Step 6: L-Cystathionine => L-Cysteine. Reaction R01001. No gene is listed for this step.

Formaldehyde assimilation, ribulose monophosphate pathway (module M00345, partly present):
Step 1: D-Ribulose 5-phosphate + Formaldehyde <=> D-arabino-Hex-3-ulose 6-phosphate. Reaction R05338. No gene is listed for this step.
Step 2: D-arabino-Hex-3-ulose 6-phosphate <=> D-Fructose 6-phosphate. Reaction R05339. No gene is listed for this step.
Step 3: D-Fructose 6-phosphate <=> D-Fructose 1,6-bisphosphate. ATP + D-Fructose 6-phosphate <=> ADP + D-Fructose 1,6-bisphosphate (R00756, EC 2.7.1.11). Catalysed by 6-phosphofructokinase 1: ADJ77_11135.
Step 4: D-Fructose 1,6-bisphosphate <=> D-Glyceraldehyde 3-phosphate. D-Fructose 1,6-bisphosphate <=> Glycerone phosphate + D-Glyceraldehyde 3-phosphate (R01068, EC 4.1.2.13). Catalysed by fructose-bisphosphate aldolase, class II: ADJ77_04515.

Further reactions:
- 3-Methyl-2-oxobutanoic acid <=> L-Valine. L-Valine + 2-Oxoglutarate <=> 3-Methyl-2-oxobutanoic acid + L-Glutamate (R01214, EC 2.6.1.42). Catalysed by branched-chain amino acid aminotransferase: ADJ77_02380.
- (S)-3-Methyl-2-oxopentanoic acid <=> L-Isoleucine. L-Isoleucine + 2-Oxoglutarate <=> (S)-3-Methyl-2-oxopentanoic acid + L-Glutamate (R02199, EC 2.6.1.42). Catalysed by branched-chain amino acid aminotransferase: ADJ77_02380.
- 2,3,4,5-Tetrahydrodipicolinate => LL-2,6-Diaminoheptanedioate. LL-2,6-Diaminoheptanedioate + 2-Oxoglutarate <=> 2,3,4,5-Tetrahydrodipicolinate + L-Glutamate + H2O (R07613, EC 2.6.1.83). Catalysed by LL-diaminopimelate aminotransferase: ADJ77_03720.
- Chorismate => Anthranilate. Chorismate + Ammonia <=> Anthranilate + Pyruvate + H2O (R00985, EC 4.1.3.27). Catalysed by anthranilate synthase component II: ADJ77_03485.
- Chorismate => Anthranilate. Chorismate + L-Glutamine <=> Anthranilate + Pyruvate + L-Glutamate (R00986, EC 4.1.3.27). Catalysed by anthranilate synthase component II: ADJ77_03485.
- N-(5-Phospho-D-ribosyl)anthranilate <=> 1-(2-Carboxyphenylamino)-1-deoxy-D-ribulose 5-phosphate (R03509, EC 5.3.1.24). Catalysed by phosphoribosylanthranilate isomerase: ADJ77_03490.
- Indoleglycerol phosphate => L-Tryptophan. L-Serine + Indoleglycerol phosphate <=> L-Tryptophan + D-Glyceraldehyde 3-phosphate + H2O (R02722, EC 4.2.1.20). Catalysed by tryptophan synthase beta chain: ADJ77_09740.
- 3-(4-Hydroxyphenyl)pyruvate => L-Tyrosine. L-Tyrosine + 2-Oxoglutarate <=> 3-(4-Hydroxyphenyl)pyruvate + L-Glutamate (R00734, EC 2.6.1.1, 2.6.1.9). Catalysed by aspartate aminotransferase: ADJ77_04310, ADJ77_09185; histidinol-phosphate aminotransferase: ADJ77_09170.
- L-Arogenate => L-Phenylalanine. L-Arogenate <=> L-Phenylalanine + H2O + CO2 (R00691, EC 4.2.1.51). Catalysed by prephenate dehydratase: ADJ77_03725.
- D-Ribose 5-phosphate => 5-Phospho-alpha-D-ribose 1-diphosphate. ATP + D-Ribose 5-phosphate <=> AMP + 5-Phospho-alpha-D-ribose 1-diphosphate (R01049, EC 2.7.6.1). Catalysed by ribose-phosphate pyrophosphokinase: ADJ77_09625.
- 3-(Imidazol-4-yl)-2-oxopropyl phosphate => L-Histidinol phosphate. L-Histidinol phosphate + 2-Oxoglutarate <=> 3-(Imidazol-4-yl)-2-oxopropyl phosphate + L-Glutamate (R03243, EC 2.6.1.9). Catalysed by histidinol-phosphate aminotransferase: ADJ77_09170.
- Pyruvate => Oxaloacetate. ATP + Pyruvate + HCO3- <=> ADP + Orthophosphate + Oxaloacetate (R00344, EC 6.4.1.1). Catalysed by pyruvate carboxylase subunit B: ADJ77_11420.
- L-Aspartate <=> Oxaloacetate. L-Aspartate + 2-Oxoglutarate <=> Oxaloacetate + L-Glutamate (R00355, EC 2.6.1.1). Catalysed by aspartate aminotransferase: ADJ77_04310, ADJ77_09185.
- L-Aspartate => L-Asparagine. ATP + L-Aspartate + Ammonia <=> AMP + Diphosphate + L-Asparagine (R00483, EC 6.3.1.1). Catalysed by aspartate--ammonia ligase: ADJ77_01560.
- L-Glutamate => L-Glutamine. ATP + L-Glutamate + Ammonia <=> ADP + Orthophosphate + L-Glutamine (R00253, EC 6.3.1.2). Catalysed by glutamine synthetase: ADJ77_01970, ADJ77_05285.
- L-Glutamine => L-Glutamate. 2 L-Glutamate + NADP+ <=> L-Glutamine + 2-Oxoglutarate + NADPH + H+ (R00114, EC 1.4.1.13). Catalysed by glutamate synthase (NADPH) small chain: ADJ77_08115.
- Glycine <=> L-Serine. 5,10-Methylenetetrahydrofolate + Glycine + H2O <=> Tetrahydrofolate + L-Serine (R00945, EC 2.1.2.1). Catalysed by glycine hydroxymethyltransferase: glyA (ADJ77_02575).
- L-Serine => Pyruvate. L-Serine <=> Pyruvate + Ammonia (R00220, EC 4.3.1.17). Catalysed by L-serine dehydratase: ADJ77_02650.
- O-Phospho-L-serine => L-Cysteine. O-Phospho-L-serine + Hydrogen sulfide <=> L-Cysteine + Orthophosphate (R07274, EC 2.5.1.47). Catalysed by cysteine synthase: ADJ77_00715.
- L-Leucine <=> 4-Methyl-2-oxopentanoate. L-Leucine + 2-Oxoglutarate <=> 4-Methyl-2-oxopentanoate + L-Glutamate (R01090, EC 2.6.1.42). Catalysed by branched-chain amino acid aminotransferase: ADJ77_02380.

Modules complete in this genome:
- Lysine biosynthesis, DAP dehydrogenase pathway, aspartate => lysine (M00526)
- Serine biosynthesis, glycerate-3P => serine (M00020)
- Cysteine biosynthesis, serine => cysteine (M00021)
- PRPP biosynthesis, ribose-5P => PRPP (M00005)
